One subsystem of AGORA2 Escherichia coli O104 H4 str 11 02092, a genome-scale metabolic model of Escherichia coli O104 H4 str 11 02092, version 2.01: 13 reactions and 11 genes.

reaction | equation | compartment | EC | gene rule | PMID
ATP:Pantothenate 4-Phosphotransferase | ATP + pantetheine <-> ADP + H+ + Pantetheine 4-phosphate | cytosol | 2.7.1.33 | 1240770.3.1225_7.peg | -
Phosphopantetheine Adenylyltransferase (Ec 2.7.7.3) | ATP + H+ + Pantetheine 4-phosphate -> Dephospho-CoA + Diphosphate | cytosol | - | 1240770.3.808_15.peg | -
Dephospho Coenzyme A Kinase | ATP + Dephospho-CoA -> ADP + CoA + H+ | cytosol | 2.7.1.24 | 1240770.3.2163_12.peg | -
2 dehydropantoate formaldehyde lyase 3 methyl 2 oxobutanoate forming | 2-Dehydropantoate <-> 3-methyl-2-oxobutanoate + formaldehyde | cytosol | - | BAE64_RS06310 | -
3-methyl-2-oxobutanoate hydroxymethyltransferase | 3-methyl-2-oxobutanoate + H2O + 5,10-Methylenetetrahydrofolate -> 2-Dehydropantoate + 5,6,7,8-Tetrahydrofolate | cytosol | 2.1.2.11 | 1240770.3.2196.peg | -
2-dehydropantoate 2-reductase | 2-Dehydropantoate + H+ + NADPH -> NADP+ + (R)-Pantoate | cytosol | 1.1.1.169 | 1240770.3.2518.peg | -
pantothenate synthase | beta-alanine + ATP + (R)-Pantoate -> AMP + H+ + (R)-Pantothenate + Diphosphate | cytosol | 6.3.2.1 | 1240770.3.2195.peg | -
Pantothenate Kinase | ATP + (R)-Pantothenate -> D-4-Phosphopantothenate + ADP + H+ | cytosol | 2.7.1.33 | 1240770.3.1225_7.peg | -
Phosphopantothenate-Cysteine Ligase | D-4-Phosphopantothenate + ATP + L-cysteine -> N-((R)-4-Phosphopantothenoyl)-L-cysteine + AMP + H+ + Diphosphate | cytosol | 6.3.2.-, 6.3.2.5 | BAE64_RS04030 | -
Phosphopantothenoylcysteine Decarboxylase | N-((R)-4-Phosphopantothenoyl)-L-cysteine + H+ -> CO2 + Pantetheine 4-phosphate | cytosol | 4.1.1.36 | 1240770.3.813.peg | -
(R)-4-Phosphopantothenate:L-Cysteine Ligase Ec:6.3.2.5 | D-4-Phosphopantothenate + CTP + L-cysteine -> N-((R)-4-Phosphopantothenoyl)-L-cysteine + CMP + H+ + Diphosphate | cytosol | 6.3.2.5 | 1240770.3.813.peg | -
acyl-carrier protein synthase | apoprotein + CoA -> acyl carrier protein + H+ + adenosine 3,5-bismonophosphate(4-) | cytosol | 2.7.8.7 | BAE64_RS21520 | -
[acyl-carrier-protein] phosphodiesterase | acyl carrier protein + H2O -> apoprotein + H+ + Pantetheine 4-phosphate | cytosol | 3.1.4.14 | BAE64_RS12435 | -

Subsystem: CoA synthesis